ER (cumbof/muODE): L-lysine biosynthesis III
Organism: an organism or community that the file does not name
6 reactions and 5 genes.

- H+ + meso-2,6-Diaminopimelate → CO2 + L-Lysine in the cytosol. meso-2,6-diaminoheptanedioate carboxy-lyase (L-lysine-forming) (EC 4.1.1.20), no gene assigned.
- ATP + L-Aspartate ⇌ ADP + 4-Phospho-L-aspartate in the cytosol. ATP:L-aspartate 4-phosphotransferase (EC 2.7.2.4), encoded by CP001107_1_2474.
- Phosphate + NADP + L-Aspartate4-semialdehyde ⇌ H+ + NADPH + 4-Phospho-L-aspartate in the cytosol. L-Aspartate-4-semialdehyde:NADP+ oxidoreductase (phosphorylating) (EC 1.2.1.11), encoded by CP001107_1_1911.
- Pyruvate + L-Aspartate4-semialdehyde → H2O + H+ + (2S,4S)-4-Hydroxy-2,3,4,5-tetrahydrodipicolinate in the cytosol. L-Aspartate-4-semialdehyde hydro-lyase (adding pyruvate and cyclizing) (EC 4.3.3.7), encoded by CP001107_1_1288 or CP001107_1_2241.
- H+ + NADH + (2S,4S)-4-Hydroxy-2,3,4,5-tetrahydrodipicolinate → H2O + NAD + tetrahydrodipicolinate in the cytosol. 2,3,4,5-Tetrahydrodipicolinate:NAD+ oxidoreductase (EC 1.17.1.8), encoded by CP001107_1_2240.
- H+ + NADPH + (2S,4S)-4-Hydroxy-2,3,4,5-tetrahydrodipicolinate → H2O + NADP + tetrahydrodipicolinate in the cytosol. 2,3,4,5-Tetrahydrodipicolinate:NADP+ oxidoreductase (EC 1.17.1.8), encoded by CP001107_1_2240.